Nucleotides and nucleic acids in an organism or community that the file does not name
Subsystem of 100 (emmaatlls/git_repository_emma), a genome-scale metabolic model of an organism or community that the file does not name. It holds 5 reactions and 5 genes.
The model file names no subsystems; reactions are grouped by the subsystem or pathway that their identifiers have in BiGG, VMH, KEGG or MetaCyc, so a group may be only a fragment of its pathway.

1. 3  nucleotidase  guanosine 3  phosphate (3NUCLE4), EC 3.1.3.6
   Guanosine 3 phosphate + H2O <=> Guanosine + Phosphate  (cytosol)
   Genes: DNMBOK_02377

2. Deoxycytidine kinase (ADADir), EC 2.7.1.145, 2.7.1.213, 2.7.1.74
   ATP + Deoxycytidine => ADP + DCMP + H+  (cytosol)
   Genes: DNMBOK_01004 or DNMBOK_04573

3. Deoxyinosine kinase (DINSK)
   ATP + Deoxyinosine => ADP + DIMP C10H12N4O7P + H+  (cytosol)
   Genes: DNMBOK_01256

4. Phosphoribosylaminoimidazole synthetase (PRAIS_1), EC 6.3.3.1
   ATP + 2-(Formamido)-N1-(5-phospho-D-ribosyl)acetamidine => ADP + 5-amino-1-(5-phospho-D-ribosyl)imidazole + H+ + Phosphate  (cytosol)
   Genes: DNMBOK_02020

5. Uricase (URIC), EC 1.7.3.3
   2 H2O + O2 + Urate => Allantoin + CO2 + Hydrogen peroxide  (cytosol)

Genes: DNMBOK_02377, DNMBOK_01004, DNMBOK_04573, DNMBOK_01256, DNMBOK_02020